ubiquinol-9 biosynthesis (eukaryotic) in Medicago truncatula
Subsystem of Medicago_truncatula_SEED_model (dengxiao01/model_contorl), a genome-scale metabolic model of Medicago truncatula. It holds 3 reactions and 3 genes.
The model file names no subsystems; reactions are grouped by the subsystem or pathway that their identifiers have in BiGG, VMH, KEGG or MetaCyc, so a group may be only a fragment of its pathway.

- NADPH + O2 + H+ + Nonaprenyl-4-hydroxybenzoate -> H2O + NADP + 3,4-dihydroxy-5-all-trans-nonaprenylbenzoate in the mitochondria_0. RXN-9278 (EC 1.14.13.-), encoded by Medtr7g051960.1 or Medtr2g060550.1.
- S-Adenosyl-L-methionine + 3,4-dihydroxy-5-all-trans-nonaprenylbenzoate <-> S-Adenosyl-homocysteine + H+ + 3-(3,7,11,15,19,23-nonamethyltetracosa-2,6,10,14,18,22-hexaenyl) -4-hydroxy-5-methoxy-benzoic acid in the mitochondria_0. 3-nonaprenyl-4,5-dihydroxybenzoate methyltransferase (EC 2.1.1.114), encoded by Medtr5g091910.1.
- H+ + 3-(3,7,11,15,19,23-nonamethyltetracosa-2,6,10,14,18,22-hexaenyl) -4-hydroxy-5-methoxy-benzoic acid -> CO2 + 2-methoxy-6-(all-trans-nonaprenyl)phenol in the mitochondria_0. RXN-9284 (EC 4.1.1.-), encoded by unknown gene.

Genes: Medtr5g091910.1, Medtr7g051960.1, Medtr2g060550.1